Cysteine Metabolism in an organism or community that the file does not name
Subsystem of E_eligens (behzadk/ParaGEM), a genome-scale metabolic model of an organism or community that the file does not name. It holds 13 reactions and 12 genes.
The model file names no subsystems; reactions are grouped by the subsystem or pathway that their identifiers have in BiGG, VMH, KEGG or MetaCyc, so a group may be only a fragment of its pathway.

1. Alanyl aminopeptidase (cys-gly), EC 3.4.13.18
   Cys-Gly + H2O → L-Cysteine + Glycine  (cytosol)
   Genes: ACR72193_1 or ACR73197_1

2. Cysteine synthase  Thiosulfate, EC 2.5.1.47, 2.5.1.49, 4.2.99.8
   O-Acetyl-L-serine + Reduced thioredoxin + Thiosulfate ⇌ Acetate + L-Cysteine + H+ + Sulfite + Oxidized thioredoxin  (cytosol)
   Genes: ACR71760_1

3. Cysteine desulfurase
   L-Cysteine → L-Alanine + Sulfur  (cytosol)
   Genes: ACR72193_1

4. Cysteine transaminase, EC 2.6.1.3
   2-Oxoglutarate + L-Cysteine ⇌ L-Glutamate + Mercaptopyruvate  (cytosol)
   Genes: ACR72250_1

5. Sulfate adenyltransferase, EC 2.7.7.4
   ATP + GTP + H2O + Sulfate → Adenosine 5'-phosphosulfate + GDP + Phosphate + Diphosphate  (cytosol)
   Genes: ACR71324_1 or (ACR72882_1 and ACR72883_1)

6. Adenylyl-sulfate kinase, EC 2.7.1.25
   Adenosine 5'-phosphosulfate + ATP → ADP + H+ + 3'-Phosphoadenylyl sulfate  (cytosol)
   Genes: ACR73464_1

7. Phosphoadenylyl-sulfate reductase (thioredoxin), EC 1.8.4.8
   3'-Phosphoadenylyl sulfate + Reduced thioredoxin → 2 H+ + Adenosine 3',5'-bisphosphate + Sulfite + Oxidized thioredoxin  (cytosol)
   Genes: ACR73203_1

8. 3',5'-bisphosphate nucleotidase, EC 3.1.3.7
   H2O + Adenosine 3',5'-bisphosphate → AMP + Phosphate  (cytosol)

9. Serine O-acetyltransferase, EC 2.3.1.30
   Acetyl-CoA + L-Serine ⇌ O-Acetyl-L-serine + Coenzyme A  (cytosol)
   Genes: ACR71503_1

10. Cysteine synthase, EC 2.5.1.65
   O-Acetyl-L-serine + Hydrogen sulfide → Acetate + L-Cysteine + H+  (cytosol)
   Genes: ACR71085_1 or ACR71760_1

11. Cysteine synthase, EC 2.5.1.47, 2.5.1.65
   O-Acetyl-L-serine + Hydrogen sulfide → Acetate + L-Cysteine  (cytosol)
   Genes: ACR71760_1

12. O-acetyl-L-serine sulfhydrylase, EC 2.5.1.47
   O-Acetyl-L-serine + Thiosulfate → Acetate + S-Sulfo-L-cysteine  (cytosol)
   Genes: ACR71760_1 or ACR71819_1

13. S-sulfo-L-cysteine sulfite lyase
   2 Reduced glutathione + S-Sulfo-L-cysteine → L-Cysteine + Oxidized glutathione + H+ + Sulfite  (cytosol)